Glycine, serine and threonine metabolism in Zhongshania aliphaticivorans
Subsystem of KBase model GCF_001586255.1, a genome-scale metabolic model of Zhongshania aliphaticivorans. It holds 17 reactions and 23 genes.
The model file names no subsystems; reactions are grouped by the subsystem or pathway that their identifiers have in BiGG, VMH, KEGG or MetaCyc, so a group may be only a fragment of its pathway.

1. ATP:L-aspartate 4-phosphotransferase (rxn00337_c0), EC 2.7.2.4
   ATP + L-Aspartate <=> ADP + 4-Phospho-L-aspartate  (cytosol)
   Genes: AZF00_RS06335
   KEGG R00480

2. L-Aspartate-4-semialdehyde:NADP+ oxidoreductase (phosphorylating) (rxn01643_c0), EC 1.2.1.11
   NADPH + H+ + 4-Phospho-L-aspartate => NADP + Phosphate + L-Aspartate4-semialdehyde  (cytosol)
   Genes: AZF00_RS10545 and asd
   KEGG R02291

3. L-Homoserine:NAD+ oxidoreductase (rxn01301_c0), EC 1.1.1.3
   NAD + L-Homoserine <=> NADH + H+ + L-Aspartate4-semialdehyde  (cytosol)
   Genes: AZF00_RS10295
   KEGG R01773

4. L-Homoserine:NADP+ oxidoreductase (rxn01302_c0), EC 1.1.1.3
   NADP + L-Homoserine <=> NADPH + H+ + L-Aspartate4-semialdehyde  (cytosol)
   Genes: AZF00_RS10295
   KEGG R01775

5. glycine:oxygen oxidoreductase (deaminating) (rxn00269_c0), EC 1.4.3.19, 1.4.3.2, 1.4.3.3
   H2O + O2 + Glycine => NH3 + H2O2 + Glyoxalate  (cytosol)
   Genes: thiO
   KEGG R00366

6. ATP:L-homoserine O-phosphotransferase (rxn01300_c0), EC 2.7.1.39
   ATP + L-Homoserine <=> ADP + H+ + O-Phospho-L-homoserine  (cytosol)
   Genes: thrH
   KEGG R01771

7. O-phospho-L-homoserine phosphate-lyase (adding water;L-threonine-forming) (rxn01069_c0), EC 4.2.3.1, 4.2.99.2
   H2O + O-Phospho-L-homoserine => Phosphate + L-Threonine  (cytosol)
   Genes: thrC
   KEGG R01466

8. L-threonine ammonia-lyase (2-oxobutanoate-forming) (rxn00737_c0), EC 4.3.1.19
   L-Threonine => NH3 + 2-Oxobutyrate  (cytosol)
   Genes: ilvA
   KEGG R00996

9. O-phospho-L-serine phosphohydrolase (rxn00420_c0), EC 3.1.3.3
   H2O + phosphoserine => Phosphate + L-Serine  (cytosol)
   Genes: AZF00_RS16565 and serB and thrH and AZF00_RS04070 and AZF00_RS01685
   KEGG R00582

10. 5,10-Methylenetetrahydrofolate:glycine hydroxymethyltransferase (rxn00692_c0), EC 2.1.2.1
   H2O + Glycine + 5-10-Methylenetetrahydrofolate <=> L-Serine + Tetrahydrofolate  (cytosol)
   Genes: glyA
   KEGG R00945

11. L-serine hydro-lyase [adding 1-C-(indol-3-yl)glycerol 3-phosphate; L-tryptophan and glyceraldehyde-3-phosphate-forming] (rxn01964_c0), EC 4.2.1.20
   L-Serine + Indoleglycerol phosphate => H2O + L-Tryptophan + Glyceraldehyde3-phosphate  (cytosol)
   Genes: trpB and trpA
   KEGG R02722

12. S-aminomethyldihydrolipoylprotein:(6S)-tetrahydrofolate aminomethyltransferase (ammonia-forming) (rxn06600_c0), EC 2.1.2.10
   Tetrahydrofolate + S-Aminomethyldihydrolipoylprotein => NH3 + 5-10-Methylenetetrahydrofolate + Dihydrolipolprotein  (cytosol)
   Genes: gcvT and gcvH
   KEGG R04125

13. dihydrolipoylprotein:NAD+ oxidoreductase (rxn06493_c0), EC 1.8.1.4
   NAD + Dihydrolipolprotein <=> NADH + H+ + Lipoylprotein  (cytosol)
   Genes: (gcvP and gcvH) or gcvH
   KEGG R03815

14. glycine:lipoylprotein oxidoreductase (decarboxylating and acceptor-aminomethylating) (rxn06377_c0), EC 1.4.4.2
   Glycine + H+ + Lipoylprotein => CO2 + S-Aminomethyldihydrolipoylprotein  (cytosol)
   Genes: gcvP
   KEGG R03425

15. 3-Phospho-D-glycerate:NAD+ 2-oxidoreductase (rxn01101_c0), EC 1.1.1.95
   NAD + 3-Phosphoglycerate <=> NADH + H+ + 3-Phosphonooxypyruvate  (cytosol)
   Genes: serA and AZF00_RS09420
   KEGG R01513

16. 3-Phosphoserine:2-oxoglutarate aminotransferase (rxn02914_c0), EC 2.6.1.52
   2-Oxoglutarate + phosphoserine <=> L-Glutamate + 3-Phosphonooxypyruvate  (cytosol)
   Genes: serC
   KEGG R04173

17. choline dehydrogenase (rxn10770_c0), EC 1.1.1.1
   NAD + Choline <=> NADH + H+ + Betaine aldehyde  (cytosol)
   Genes: AZF00_RS10935 and AZF00_RS03820
   KEGG R08557